A KEGG organism pathway
Organism: Halomonas sp. A3H3 (Prokaryotes > Bacteria > other Gammaproteobacteria > Halomonas)
Projected from a reference pathway through KEGG orthologs, so not all of it need apply to this organism.
Only part of this genome's gene assignments is listed here.

Reaction sequence 1 (genes listed for only part of it)
1. Palmitoyl-CoA => trans-Hexadec-2-enoyl-CoA. Palmitoyl-CoA + FAD <=> trans-Hexadec-2-enoyl-CoA + FADH2 (R01279, EC 1.3.8.7, 1.3.8.8, 1.3.99.-). Catalysed by acyl-CoA dehydrogenase: HALA3H3_1000033, acd (HALA3H3_250006); long-chain-acyl-CoA dehydrogenase: Acadl (HALA3H3_800012); acyl-CoA dehydrogenase: fadE (HALA3H3_910030).
2. trans-Hexadec-2-enoyl-CoA <=> (S)-3-Hydroxyhexadecanoyl-CoA. (S)-3-Hydroxyhexadecanoyl-CoA <=> trans-Hexadec-2-enoyl-CoA + H2O (R04738, EC 4.2.1.17). Catalysed by 3-hydroxyacyl-CoA dehydrogenase / enoyl-CoA hydratase / 3-hydroxybutyryl-CoA epimerase / enoyl-CoA isomerase: fadB (HALA3H3_800021).
3. (S)-3-Hydroxyhexadecanoyl-CoA <=> 3-Oxopalmitoyl-CoA. (S)-3-Hydroxyhexadecanoyl-CoA + NAD+ <=> 3-Oxopalmitoyl-CoA + NADH + H+ (R04737, EC 1.1.1.35). Catalysed by 3-hydroxyacyl-CoA dehydrogenase / enoyl-CoA hydratase / 3-hydroxybutyryl-CoA epimerase / enoyl-CoA isomerase: fadB.
4. 3-Oxopalmitoyl-CoA <=> Tetradecanoyl-CoA + Acetyl-CoA. Tetradecanoyl-CoA + Acetyl-CoA <=> CoA + 3-Oxopalmitoyl-CoA (R03991, EC 2.3.1.16). Catalysed by acetyl-CoA acyltransferase: paaE (HALA3H3_800022).
5. Tetradecanoyl-CoA => trans-Tetradec-2-enoyl-CoA. Tetradecanoyl-CoA + FAD <=> trans-Tetradec-2-enoyl-CoA + FADH2 (R03990, EC 1.3.8.7, 1.3.8.8, 1.3.99.-). Catalysed by acyl-CoA dehydrogenase: HALA3H3_1000033, acd; long-chain-acyl-CoA dehydrogenase: Acadl; acyl-CoA dehydrogenase: fadE.
6. trans-Tetradec-2-enoyl-CoA <=> (S)-3-Hydroxytetradecanoyl-CoA. (S)-3-Hydroxytetradecanoyl-CoA <=> trans-Tetradec-2-enoyl-CoA + H2O (R04740, EC 4.2.1.17). Catalysed by 3-hydroxyacyl-CoA dehydrogenase / enoyl-CoA hydratase / 3-hydroxybutyryl-CoA epimerase / enoyl-CoA isomerase: fadB.
7. (S)-3-Hydroxytetradecanoyl-CoA <=> 3-Oxotetradecanoyl-CoA. (S)-3-Hydroxytetradecanoyl-CoA + NAD+ <=> 3-Oxotetradecanoyl-CoA + NADH (R04739, EC 1.1.1.35). Catalysed by 3-hydroxyacyl-CoA dehydrogenase / enoyl-CoA hydratase / 3-hydroxybutyryl-CoA epimerase / enoyl-CoA isomerase: fadB.
8. 3-Oxotetradecanoyl-CoA <=> Lauroyl-CoA + Acetyl-CoA. Lauroyl-CoA + Acetyl-CoA <=> CoA + 3-Oxotetradecanoyl-CoA (R03858, EC 2.3.1.16). Catalysed by acetyl-CoA acyltransferase: paaE.
9. Lauroyl-CoA => 2-trans-Dodecenoyl-CoA. Lauroyl-CoA + FAD <=> 2-trans-Dodecenoyl-CoA + FADH2 (R03857, EC 1.3.8.7, 1.3.8.8, 1.3.99.-). Catalysed by acyl-CoA dehydrogenase: HALA3H3_1000033, acd; long-chain-acyl-CoA dehydrogenase: Acadl; acyl-CoA dehydrogenase: fadE.
10. 2-trans-Dodecenoyl-CoA <=> (S)-3-Hydroxydodecanoyl-CoA. (S)-3-Hydroxydodecanoyl-CoA <=> 2-trans-Dodecenoyl-CoA + H2O (R04170, EC 4.2.1.17). Catalysed by 3-hydroxyacyl-CoA dehydrogenase / enoyl-CoA hydratase / 3-hydroxybutyryl-CoA epimerase / enoyl-CoA isomerase: fadB.
11. (S)-3-Hydroxydodecanoyl-CoA <=> 3-Oxododecanoyl-CoA. (S)-3-Hydroxydodecanoyl-CoA + NAD+ <=> 3-Oxododecanoyl-CoA + NADH + H+ (R04741, EC 1.1.1.35). Catalysed by 3-hydroxyacyl-CoA dehydrogenase / enoyl-CoA hydratase / 3-hydroxybutyryl-CoA epimerase / enoyl-CoA isomerase: fadB.
12. 3-Oxododecanoyl-CoA <=> Decanoyl-CoA + Acetyl-CoA. Decanoyl-CoA + Acetyl-CoA <=> CoA + 3-Oxododecanoyl-CoA (R04742, EC 2.3.1.16). Catalysed by acetyl-CoA acyltransferase: paaE.
13. Decanoyl-CoA => trans-Dec-2-enoyl-CoA. Decanoyl-CoA + FAD <=> trans-Dec-2-enoyl-CoA + FADH2 (R04754, EC 1.3.8.7, 1.3.8.8, 1.3.99.-). Catalysed by acyl-CoA dehydrogenase: HALA3H3_1000033, acd; long-chain-acyl-CoA dehydrogenase: Acadl; acyl-CoA dehydrogenase: fadE.
14. trans-Dec-2-enoyl-CoA <=> (S)-Hydroxydecanoyl-CoA. (S)-Hydroxydecanoyl-CoA <=> trans-Dec-2-enoyl-CoA + H2O (R04744, EC 4.2.1.17). Catalysed by 3-hydroxyacyl-CoA dehydrogenase / enoyl-CoA hydratase / 3-hydroxybutyryl-CoA epimerase / enoyl-CoA isomerase: fadB.
15. (S)-Hydroxydecanoyl-CoA <=> 3-Oxodecanoyl-CoA. Reaction R04743.
16. 3-Oxodecanoyl-CoA <=> Octanoyl-CoA + Acetyl-CoA. Octanoyl-CoA + Acetyl-CoA <=> CoA + 3-Oxodecanoyl-CoA (R03778, EC 2.3.1.16). Catalysed by acetyl-CoA acyltransferase: paaE.
17. Octanoyl-CoA => trans-Oct-2-enoyl-CoA. Octanoyl-CoA + FAD <=> trans-Oct-2-enoyl-CoA + FADH2 (R03777, EC 1.3.8.7, 1.3.8.8, 1.3.99.-). Catalysed by acyl-CoA dehydrogenase: HALA3H3_1000033, acd; long-chain-acyl-CoA dehydrogenase: Acadl; acyl-CoA dehydrogenase: fadE.
18. trans-Oct-2-enoyl-CoA <=> (S)-3-Hydroxyoctanoyl-CoA. (S)-3-Hydroxyoctanoyl-CoA <=> trans-Oct-2-enoyl-CoA + H2O (R04746, EC 4.2.1.17). Catalysed by 3-hydroxyacyl-CoA dehydrogenase / enoyl-CoA hydratase / 3-hydroxybutyryl-CoA epimerase / enoyl-CoA isomerase: fadB.
19. (S)-3-Hydroxyoctanoyl-CoA <=> 3-Oxooctanoyl-CoA. (S)-3-Hydroxyoctanoyl-CoA + NAD+ <=> 3-Oxooctanoyl-CoA + NADH + H+ (R04745, EC 1.1.1.35). Catalysed by 3-hydroxyacyl-CoA dehydrogenase / enoyl-CoA hydratase / 3-hydroxybutyryl-CoA epimerase / enoyl-CoA isomerase: fadB.
20. 3-Oxooctanoyl-CoA <=> Hexanoyl-CoA + Acetyl-CoA. Hexanoyl-CoA + Acetyl-CoA <=> CoA + 3-Oxooctanoyl-CoA (R04747, EC 2.3.1.16). Catalysed by acetyl-CoA acyltransferase: paaE.
21. Hexanoyl-CoA => trans-Hex-2-enoyl-CoA. Hexanoyl-CoA + FAD <=> trans-Hex-2-enoyl-CoA + FADH2 (R04751, EC 1.3.8.7, 1.3.8.8, 1.3.99.-). Catalysed by acyl-CoA dehydrogenase: HALA3H3_1000033, acd; long-chain-acyl-CoA dehydrogenase: Acadl; acyl-CoA dehydrogenase: fadE.
22. trans-Hex-2-enoyl-CoA <=> (S)-Hydroxyhexanoyl-CoA. (S)-Hydroxyhexanoyl-CoA <=> trans-Hex-2-enoyl-CoA + H2O (R04749, EC 4.2.1.17). Catalysed by 3-hydroxyacyl-CoA dehydrogenase / enoyl-CoA hydratase / 3-hydroxybutyryl-CoA epimerase / enoyl-CoA isomerase: fadB.
23. (S)-Hydroxyhexanoyl-CoA <=> 3-Oxohexanoyl-CoA. (S)-Hydroxyhexanoyl-CoA + NAD+ <=> 3-Oxohexanoyl-CoA + NADH + H+ (R04748, EC 1.1.1.35). Catalysed by 3-hydroxyacyl-CoA dehydrogenase / enoyl-CoA hydratase / 3-hydroxybutyryl-CoA epimerase / enoyl-CoA isomerase: fadB.
24. 3-Oxohexanoyl-CoA <=> Butanoyl-CoA + Acetyl-CoA. Acetyl-CoA + Butanoyl-CoA <=> CoA + 3-Oxohexanoyl-CoA (R01177, EC 2.3.1.16, 2.3.1.9). Catalysed by acetyl-CoA C-acetyltransferase: yqeF (HALA3H3_310013), yqeF (HALA3H3_790142), paaE (HALA3H3_800013), HALA3H3_890098, yqeF (HALA3H3_p20045); acetyl-CoA acyltransferase: paaE.
25. Butanoyl-CoA => Crotonoyl-CoA. Butanoyl-CoA + FAD <=> FADH2 + Crotonoyl-CoA (R01175, EC 1.3.8.7, 1.3.99.-). Catalysed by acyl-CoA dehydrogenase: HALA3H3_1000033, acd; acyl-CoA dehydrogenase: fadE.
26. Crotonoyl-CoA <=> (S)-3-Hydroxybutanoyl-CoA. (S)-3-Hydroxybutanoyl-CoA <=> Crotonoyl-CoA + H2O (R03026, EC 4.2.1.17). Catalysed by 3-hydroxyacyl-CoA dehydrogenase / enoyl-CoA hydratase / 3-hydroxybutyryl-CoA epimerase / enoyl-CoA isomerase: fadB.
27. (S)-3-Hydroxybutanoyl-CoA <=> Acetoacetyl-CoA. (S)-3-Hydroxybutanoyl-CoA + NAD+ <=> Acetoacetyl-CoA + NADH + H+ (R01975, EC 1.1.1.35). Catalysed by 3-hydroxyacyl-CoA dehydrogenase / enoyl-CoA hydratase / 3-hydroxybutyryl-CoA epimerase / enoyl-CoA isomerase: fadB.
28. Acetoacetyl-CoA <=> Acetyl-CoA. 2 Acetyl-CoA <=> CoA + Acetoacetyl-CoA (R00238, EC 2.3.1.16, 2.3.1.9). Catalysed by acetyl-CoA C-acetyltransferase: yqeF, paaE, HALA3H3_890098; acetyl-CoA acyltransferase: paaE.

Further reactions
* Hexadecanoic acid <=> Palmitoyl-CoA. ATP + Hexadecanoic acid + CoA <=> AMP + Palmitoyl-CoA + Diphosphate (R01280, EC 6.2.1.3). Catalysed by long-chain-fatty-acid---CoA ligase: fadD (HALA3H3_790119), HALA3H3_840056, HALA3H3_890099.
* (S)-3-Hydroxybutanoyl-CoA <=> (R)-3-Hydroxybutanoyl-CoA (R03276, EC 5.1.2.3). Catalysed by 3-hydroxyacyl-CoA dehydrogenase / enoyl-CoA hydratase / 3-hydroxybutyryl-CoA epimerase / enoyl-CoA isomerase: fadB.
* Glutaryl-CoA => Crotonoyl-CoA. Glutaryl-CoA + FAD <=> FADH2 + Crotonoyl-CoA + CO2 (R02487, EC 1.3.8.6). Catalysed by glutaryl-CoA dehydrogenase: GCDH (HALA3H3_200014).
* cis,cis-3,6-Dodecadienoyl-CoA <=> trans,cis-Lauro-2,6-dienoyl-CoA (R04756, EC 5.3.3.8). Catalysed by 3-hydroxyacyl-CoA dehydrogenase / enoyl-CoA hydratase / 3-hydroxybutyryl-CoA epimerase / enoyl-CoA isomerase: fadB.
* Primary alcohol <=> Aldehyde. Primary alcohol + NAD+ <=> Aldehyde + NADH + H+ (R00623, EC 1.1.1.1). Catalysed by alcohol dehydrogenase: HALA3H3_360111; S-(hydroxymethyl)glutathione dehydrogenase / alcohol dehydrogenase: frmA (HALA3H3_690006); alcohol dehydrogenase, propanol-preferring: adhA (HALA3H3_650035).
* Oxidized rubredoxin => Reduced rubredoxin. 2 Reduced rubredoxin + NAD+ + H+ <=> 2 Oxidized rubredoxin + NADH (R02000, EC 1.18.1.1). Catalysed by rubredoxin---NAD+ reductase: alkT (HALA3H3_360135).

This pathway is Fatty acid degradation - Halomonas sp. A3H3.
KEGG pathway haah00071
Class: Metabolism > Lipid metabolism

Modules complete in this genome
* beta-Oxidation, acyl-CoA synthesis (M00086)
* beta-Oxidation (M00087)
